Pathway: Ubiquinone and other terpenoid-quinone biosynthesis - Helicobacter pylori UM298
KEGG pathway hem00130
Organism: Helicobacter pylori UM298 (Prokaryotes > Bacteria > Campylobacterota > Helicobacter)
Derived from the reference map by orthology, which does not show that the pathway is active here.
Class: Metabolism > Metabolism of cofactors and vitamins

[Menaquinone biosynthesis, modified futalosine pathway (module M00931, complete in this genome)]
1) Chorismate => 3-[(1-Carboxyvinyl)oxy]benzoate. Chorismate <=> 3-[(1-Carboxyvinyl)oxy]benzoate + H2O (R10666, EC 4.2.1.151). Catalysed by chorismate dehydratase: K748_01170.
2) 3-[(1-Carboxyvinyl)oxy]benzoate => 6-Amino-6-deoxyfutalosine. S-Adenosyl-L-methionine + 3-[(1-Carboxyvinyl)oxy]benzoate + H2O <=> 6-Amino-6-deoxyfutalosine + L-Methionine + HCO3- (R10667, EC 2.5.1.120). Catalysed by aminodeoxyfutalosine synthase: K748_00485.
3) 6-Amino-6-deoxyfutalosine => Dehypoxanthine futalosine. 6-Amino-6-deoxyfutalosine + H2O <=> Dehypoxanthine futalosine + Adenine (R10668, EC 3.2.2.30). Catalysed by adenosylhomocysteine/aminodeoxyfutalosine nucleosidase: K748_03500.
4) Dehypoxanthine futalosine => Cyclic dehypoxanthine futalosine. Dehypoxanthine futalosine + S-Adenosyl-L-methionine <=> Cyclic dehypoxanthine futalosine + 5'-Deoxyadenosine + L-Methionine (R08588, EC 1.21.98.1). Catalysed by cyclic dehypoxanthinyl futalosine synthase: K748_00495.
5) Cyclic dehypoxanthine futalosine => 1,4-Dihydroxy-6-naphthoate. Cyclic dehypoxanthine futalosine <=> 1,4-Dihydroxy-6-naphthoate + Glycerone (R08589, EC 4.1.99.29). Catalysed by 5,8-dihydroxy-2-naphthoate synthase: K748_03340.

[Further reactions]
- 4-Hydroxybenzoate + all-trans-Polyprenyl diphosphate => 4-Hydroxy-3-polyprenylbenzoate. all-trans-Polyprenyl diphosphate + 4-Hydroxybenzoate <=> 4-Hydroxy-3-polyprenylbenzoate + Diphosphate (R05000, EC 2.5.1.39). Catalysed by 4-hydroxybenzoate polyprenyltransferase: K748_04030.
- 2-Methoxy-6-all-trans-polyprenyl-1,4-benzoquinol => 5-Methoxy-2-methyl-3-(all-trans-polyprenyl)benzene-1,4-diol. S-Adenosyl-L-methionine + 2-Methoxy-6-all-trans-polyprenyl-1,4-benzoquinol <=> S-Adenosyl-L-homocysteine + 5-Methoxy-2-methyl-3-(all-trans-polyprenyl)benzene-1,4-diol (R09737, EC 2.1.1.201). Catalysed by demethylmenaquinone methyltransferase / 2-methoxy-6-polyprenyl-1,4-benzoquinol methylase: K748_04915.
- Demethylmenaquinol => Menaquinol. Demethylmenaquinol + S-Adenosyl-L-methionine <=> Menaquinol + S-Adenosyl-L-homocysteine (R09736, EC 2.1.1.163). Catalysed by demethylmenaquinone methyltransferase / 2-methoxy-6-polyprenyl-1,4-benzoquinol methylase: K748_04915.
- 4-Hydroxy-3-polyprenylbenzoate => 2-Polyprenylphenol. 2-Polyprenylphenol + CO2 <=> 4-Hydroxy-3-polyprenylbenzoate (R04985, EC 4.1.1.98). Catalysed by 4-hydroxy-3-polyprenylbenzoate decarboxylase: K748_07005; flavin prenyltransferase: K748_04950.
- 6-Amino-6-deoxyfutalosine => Futalosine. 6-Amino-6-deoxyfutalosine + H2O <=> Futalosine + Ammonia (R10695, EC 3.5.4.40). Catalysed by aminodeoxyfutalosine deaminase: K748_02740.
- 2-Polyprenyl-6-methoxy-1,4-benzoquinone + S-Adenosyl-L-methionine <=> 2-Polyprenyl-3-methyl-6-methoxy-1,4-benzoquinone + S-Adenosyl-L-homocysteine (R08774). Catalysed by demethylmenaquinone methyltransferase / 2-methoxy-6-polyprenyl-1,4-benzoquinol methylase: K748_04915.

[Modules complete in this genome]
- Menaquinone biosynthesis, modified futalosine pathway (M00931)
